Pathway: Nitrogen cycle - Candidatus Nitrospira allomarina
KEGG pathway nall01310
Organism: Candidatus Nitrospira allomarina (Prokaryotes > Bacteria > Nitrospirota > Nitrospira)
Projected from a reference pathway through KEGG orthologs, so not all of it need apply to this organism.
Class: Pathway map

[Assimilatory nitrate reduction, nitrate => ammonia (module M00531, partly present)]
1. Nitrate => Nitrite. Nitrite + Acceptor + H2O <=> Nitrate + Reduced acceptor (R00798, EC 1.7.99.-). Catalysed by nitrate reductase / nitrite oxidoreductase, alpha subunit: PP769_01415, PP769_01460, PP769_03265; nitrate reductase / nitrite oxidoreductase, beta subunit: PP769_01405, PP769_01450, PP769_03260.
2. Nitrite => Ammonia. Ammonia + 2 H2O + 6 Oxidized ferredoxin <=> Nitrite + 6 Reduced ferredoxin + 6 H+ (R00790, EC 1.7.7.1). Catalysed by ferredoxin-nitrite reductase: PP769_19190. Alternatively: Ammonia + 3 NAD+ + 2 H2O <=> Nitrite + 3 NADH + 3 H+ (R00787, EC 1.7.1.4). Catalysed by nitrite reductase [NAD(P)H] small subunit: PP769_00175. Alternatively: Ammonia + 3 NADP+ + 2 H2O <=> Nitrite + 3 NADPH + 3 H+ (R00789, EC 1.7.1.4). Catalysed by nitrite reductase [NAD(P)H] small subunit: PP769_00175.

[Further reactions]
  Nitrite => Nitric oxide. Nitric oxide + H2O + Ferricytochrome c <=> Nitrite + Ferrocytochrome c + H+ (R00783, EC 1.7.2.1). Catalysed by nitrite reductase (NO-forming): PP769_10735.
  Nitrite => Nitric oxide. Nitric oxide + H2O + Oxidized azurin <=> Nitrite + Reduced azurin + H+ (R00785, EC 1.7.2.1). Catalysed by nitrite reductase (NO-forming): PP769_10735.
  Nitrate => Nitrite. Nitrate + Hydroquinone <=> Nitrite + Quinone + H2O (R09497, EC 1.7.5.1). Catalysed by nitrate reductase / nitrite oxidoreductase, alpha subunit: PP769_01415, PP769_01460, PP769_03265; nitrate reductase / nitrite oxidoreductase, beta subunit: PP769_01405, PP769_01450, PP769_03260.
  Nitrite => Ammonia. Ammonia + 2 H2O + 6 Ferricytochrome c <=> Nitrite + 6 Ferrocytochrome c + 6 H+ (R05712, EC 1.7.2.2). Catalysed by cytochrome c nitrite reductase small subunit: PP769_15060.
